# Cardiolipin Biosynthesis CL(a-13:0/i-22:0/i-20:0/i-22:0) (SMP0048744, PW049652)

Organism: Homo sapiens
Category: Disease

## Steps
1. NADH + Dihydroxyacetone phosphate + Hydrogen Ion => NAD + Glycerol 3-phosphate; catalysed by Glycerol-3-phosphate dehydrogenase [NAD(+)], cytoplasmic (GPD1)
2. Anteisotridecanoyl-CoA + Glycerol 3-phosphate => Coenzyme A + LPA(a-13:0/0:0); catalysed by Glycerol-3-phosphate acyltransferase 1, mitochondrial (GPAM)
3. LPA(a-13:0/0:0) + Isodocosanoyl-CoA => Coenzyme A + PA(a-13:0/i-22:0); catalysed by 1-acyl-sn-glycerol-3-phosphate acyltransferase epsilon (AGPAT5)
4. Cytidine triphosphate + PA(a-13:0/i-22:0) => CDP-DG(a-13:0/i-22:0) + Pyrophosphate; catalysed by Phosphatidate cytidylyltransferase 2 (CDS2); EC 2.7.7.41
5. CDP-DG(a-13:0/i-22:0) + Glycerol 3-phosphate => PGP(a-13:0/i-22:0) + Cytidine monophosphate; catalysed by CDP-diacylglycerol--glycerol-3-phosphate 3-phosphatidyltransferase, mitochondrial (PGS1); EC 2.7.8.5
6. PGP(a-13:0/i-22:0) + Water => PG(a-13:0/i-22:0) + Phosphate; catalysed by Phosphatidylglycerophosphatase and protein-tyrosine phosphatase 1 (PTPMT1)
7. CDP-DG(i-20:0/i-22:0) + PG(a-13:0/i-22:0) => Cytidine monophosphate + CL(a-13:0/i-22:0/i-20:0/i-22:0); catalysed by Cardiolipin synthase (CRLS1)

## Linked pathways
Glycolysis via Dihydroxyacetone phosphate

## Proteins
Phosphatidate cytidylyltransferase 2 (CDS2, O95674); Cardiolipin synthase (CRLS1, Q9UJA2); CDP-diacylglycerol--glycerol-3-phosphate 3-phosphatidyltransferase, mitochondrial (PGS1, Q32NB8); Glycerol-3-phosphate acyltransferase 1, mitochondrial (GPAM, Q9HCL2); Glycerol-3-phosphate dehydrogenase [NAD(+)], cytoplasmic (GPD1, P21695); Phosphatidylglycerophosphatase and protein-tyrosine phosphatase 1 (PTPMT1, Q8WUK0); 1-acyl-sn-glycerol-3-phosphate acyltransferase epsilon (AGPAT5, Q9NUQ2)

## Metabolites
Anteisotridecanoyl-CoA; CDP-DG(a-13:0/i-22:0); CDP-DG(i-20:0/i-22:0); CL(a-13:0/i-22:0/i-20:0/i-22:0); Coenzyme A; Cytidine monophosphate; Cytidine triphosphate; Dihydroxyacetone phosphate; Glycerol 3-phosphate; Hydrogen Ion; Isodocosanoyl-CoA; LPA(a-13:0/0:0); NAD; NADH; PA(a-13:0/i-22:0); PG(a-13:0/i-22:0); PGP(a-13:0/i-22:0); Phosphate; Pyrophosphate; Water

## Summary
Cardiolipin (CL) is an important component of the inner mitochondrial membrane where it constitutes about 20% of the total lipid composition. It is essential for the optimal function of numerous enzymes that are involved in mitochondrial energy metabolism. (Wikipedia) Cardiolipin biosynthesis occurs mainly in the mitochondria, but there also exists an alternative synthesis route for CDP-diacylglycerol that takes place in the endoplasmic reticulum. This second route may supplement this pathway. All membrane-localized enzymes are coloured dark green in the image. First, dihydroxyacetone phosphate (or glycerone phosphate) from glycolysis is used by the cytosolic enzyme glycerol-3-phosphate dehydrogenase [NAD(+)] to synthesize sn-glycerol 3-phosphate. Second, the mitochondrial outer membrane enzyme glycerol-3-phosphate acyltransferase esterifies an acyl-group to the sn-1 position of sn-glycerol 3-phosphate to form 1-acyl-sn-glycerol 3-phosphate (lysophosphatidic acid or LPA). Third, the enzyme 1-acyl-sn-glycerol-3-phosphate acyltransferase converts LPA into phosphatidic acid (PA or 1,2-diacyl-sn-glycerol 3-phosphate) by esterifying an acyl-group to the sn-2 position of the glycerol backbone. PA is then transferred to the inner mitochondrial membrane to continue cardiolipin synthesis. Fourth, magnesium-dependent phosphatidate cytidylyltransferase catalyzes the conversion of PA into CDP-diacylglycerol. Fifth, CDP-diacylglycerol--glycerol-3-phosphate 3-phosphatidyltransferase synthesizes phosphatidylglycerophosphate (PGP). Sixth, phosphatidylglycerophosphatase and protein-tyrosine phosphatase dephosphorylates PGP to form phosphatidylglycerol (PG). Last, cardiolipin synthase catalyzes the synthesis of cardiolipin by transferring a phosphatidyl group from a second CDP-diacylglycerol to PG. It requires a divalent metal cation cofactor. Newly synthesized cardiolipins undergo remodeling, a process carried out by the enzyme tafazzin. A mutated tafazzin gene disrupts this post-synthetic remodeling and causes Barth syndrome (BTHS), an X-linked human disease (PMID: 16973164). BTHS patients seem to lack acyl specificity and consequently, many potential cardiolipin species can exist (PMID: 16226238).

## References
PMID 16678169, PMID 21173190, PMID 22409430, PMID 18238778, PMID 16460752, PMID 24549054, PMID 7772607, PMID 14702039, PMID 17974005